Path2Models BMID000000141124: Fatty acid biosynthesis
Organism: Geobacter sp. (strain FRC-32)
43 reactions and 17 genes.
The model assigns no subsystems; reactions are grouped by the KEGG pathway of their KEGG reaction, so a group may be only a fragment of its pathway. Arrows are two-way because the pipeline did not curate directions.

reaction | equation | compartment | EC | gene rule | PMID
R07765 | H(+) + NADH(2-) + (2E)-Octadecenoyl-[acp] ⇌ Octadecanoyl-[acyl-carrier protein] + NAD(+) | intracellular | 1.3.1.93 | Geob_1709 | -
Hexadecanoyl-[acyl-carrier protein]:malonyl-CoA C-acyltransferase(decarboxylating, oxoacyl- and enoyl-reducing) | H(+) + NADH(2-) + trans-Hexadec-2-enoyl-[acp] ⇌ NAD(+) + palmitoyl-[acyl-carrier protein] | intracellular | 1.3.1.9, 2.3.1.86 | Geob_1709 | -
R07762 | CO(2) + 3-Oxostearoyl-[acp] + holo-[acyl-carrier protein] ⇌ carboxyacetyl-[acyl-carrier protein] + palmitoyl-[acyl-carrier protein] | intracellular | 2.3.1.179, 2.3.1.199, 2.3.1.41 | Geob_1911 or Geob_2616 | -
Hexadecanoyl-[acyl-carrier protein:malonyl-CoA C-acyltransferase(decarboxylating, oxoacyl- and enoyl-reducing and thioester-hydrolysing) | H(+) + trans-Hexadec-2-enoyl-[acp] + NADPH ⇌ NADP(+) + palmitoyl-[acyl-carrier protein] | intracellular | 1.3.1.10, 2.3.1.85 | Geob_1709 | -
R07763 | H(+) + 3-Oxostearoyl-[acp] + NADPH ⇌ 3-Hydroxyoctadecanoyl-[acp] + NADP(+) | intracellular | 1.1.1.100 | Geob_0099 or Geob_1910 or Geob_2614 | -
R07764 | H2O + (2E)-Octadecenoyl-[acp] ⇌ 3-Hydroxyoctadecanoyl-[acp] | intracellular | 4.2.1.134 | Geob_1913 or Geob_2100 | -
(3R)-3-Hydroxypalmitoyl-[acyl-carrier-protein]:NADP+ oxidoreductase | H(+) + 3-oxopalmitoyl-[acyl-carrier protein] + NADPH ⇌ (3R)-3-Hydroxypalmitoyl-[acyl-carrier protein] + NADP(+) | intracellular | 1.1.1.100, 2.3.1.85, 2.3.1.86 | Geob_0099 or Geob_1910 or Geob_2614 | -
(3R)-3-Hydroxypalmitoyl-[acyl-carrier-protein] hydro-lyase | H2O + trans-Hexadec-2-enoyl-[acp] ⇌ (3R)-3-Hydroxypalmitoyl-[acyl-carrier protein] | intracellular | 2.3.1.85, 2.3.1.86, 4.2.1.59, 4.2.1.61 | Geob_1913 or Geob_2100 | -
(3R)-3-Hydroxytetradecanoyl-[acyl-carrier-protein]:NADP+ oxidoreductase | H(+) + 3-Oxotetradecanoyl-[acp] + NADPH ⇌ (3R)-3-Hydroxytetradecanoyl-[acyl-carrier protein] + NADP(+) | intracellular | 1.1.1.100, 2.3.1.85, 2.3.1.86 | Geob_0099 or Geob_1910 or Geob_2614 | -
(3R)-3-Hydroxypalmitoyl-[acyl-carrier-protein] hydro-lyase | H2O + trans-Tetradec-2-enoyl-[acp] ⇌ (3R)-3-Hydroxytetradecanoyl-[acyl-carrier protein] | intracellular | 2.3.1.85, 2.3.1.86, 4.2.1.59, 4.2.1.61 | Geob_1913 or Geob_2100 | -
(3R)-3-Hydroxydodecanoyl-[acyl-carrier-protein]:NADP+ oxidoreductase | H(+) + 3-Oxododecanoyl-[acp] + NADPH ⇌ (R)-3-Hydroxydodecanoyl-[acp] + NADP(+) | intracellular | 1.1.1.100, 2.3.1.85, 2.3.1.86 | Geob_0099 or Geob_1910 or Geob_2614 | -
(3R)-3-Hydroxybutanoyl-[acyl-carrier-protein] hydro-lyase | H2O + trans-Dodec-2-enoyl-[acp] ⇌ (R)-3-Hydroxydodecanoyl-[acp] | intracellular | 2.3.1.85, 2.3.1.86, 4.2.1.58, 4.2.1.59, 4.2.1.60, 4.2.1.61 | Geob_1913 or Geob_2100 | -
(3R)-3-Hydroxydecanoyl-[acyl-carrier-protein]:NADP+ oxidoreductase | H(+) + 3-Oxodecanoyl-[acp] + NADPH ⇌ (3R)-3-Hydroxydecanoyl-[acyl-carrier protein] + NADP(+) | intracellular | 1.1.1.100, 2.3.1.85, 2.3.1.86 | Geob_0099 or Geob_1910 or Geob_2614 | -
(3R)-3-Hydroxybutanoyl-[acyl-carrier-protein] hydro-lyase | H2O + trans-Dec-2-enoyl-[acp] ⇌ (3R)-3-Hydroxydecanoyl-[acyl-carrier protein] | intracellular | 2.3.1.85, 2.3.1.86, 4.2.1.58, 4.2.1.59, 4.2.1.60, 4.2.1.61 | Geob_1913 or Geob_2100 | -
(3R)-3-Hydroxyoctanoyl-[acyl-carrier-protein]:NADP+ oxidoreductase | H(+) + 3-Oxooctanoyl-[acp] + NADPH ⇌ (3R)-3-Hydroxyoctanoyl-[acyl-carrier protein] + NADP(+) | intracellular | 1.1.1.100, 2.3.1.85, 2.3.1.86 | Geob_0099 or Geob_1910 or Geob_2614 | -
(3R)-3-Hydroxybutanoyl-[acyl-carrier-protein] hydro-lyase | H2O + trans-Oct-2-enoyl-[acp] ⇌ (3R)-3-Hydroxyoctanoyl-[acyl-carrier protein] | intracellular | 2.3.1.85, 2.3.1.86, 4.2.1.58, 4.2.1.59, 4.2.1.61 | Geob_1913 or Geob_2100 | -
(3R)-3-Hydroxyhexanoyl-[acyl-carrier-protein]:NADP+ oxidoreductase | H(+) + 3-Oxohexanoyl-[acp] + NADPH ⇌ (R)-3-Hydroxyhexanoyl-[acp] + NADP(+) | intracellular | 1.1.1.100, 2.3.1.85, 2.3.1.86 | Geob_0099 or Geob_1910 or Geob_2614 | -
(3R)-3-Hydroxybutanoyl-[acyl-carrier-protein] hydro-lyase | H2O + trans-Hex-2-enoyl-[acp] ⇌ (R)-3-Hydroxyhexanoyl-[acp] | intracellular | 2.3.1.85, 2.3.1.86, 4.2.1.58, 4.2.1.59 | Geob_1913 or Geob_2100 | -
(3R)-3-Hydroxybutanoyl-[acyl-carrier protein]:NADP+ oxidoreductase | H(+) + acetoacetyl-[acyl-carrier protein] + NADPH ⇌ NADP(+) + (3R)-3-Hydroxybutanoyl-[acyl-carrier protein] | intracellular | 1.1.1.100, 2.3.1.85, 2.3.1.86 | Geob_0099 or Geob_1910 or Geob_2614 | -
(3R)-3-Hydroxybutanoyl-[acyl-carrier-protein] hydro-lyase | H2O + But-2-enoyl-[acyl-carrier protein] ⇌ (3R)-3-Hydroxybutanoyl-[acyl-carrier protein] | intracellular | 4.2.1.58, 4.2.1.59 | Geob_1913 or Geob_2100 | -
Tetradecanoyl-[acyl-carrier protein]:malonyl-CoA C-acyltransferase(decarboxylating, oxoacyl- and enoyl-reducing and thioester-hydrolysing) | H(+) + trans-Tetradec-2-enoyl-[acp] + NADPH ⇌ NADP(+) + myristoyl-[acyl-carrier protein] | intracellular | 1.3.1.10, 2.3.1.85 | Geob_1709 | -
Tetradecanoyl-[acyl-carrier protein]:malonyl-[acyl-carrier-protein] C-acyltransferase (decarboxylating) | CO(2) + 3-oxopalmitoyl-[acyl-carrier protein] + holo-[acyl-carrier protein] ⇌ carboxyacetyl-[acyl-carrier protein] + myristoyl-[acyl-carrier protein] | intracellular | 2.3.1.179, 2.3.1.180, 2.3.1.41, 2.3.1.85, 2.3.1.86 | Geob_1911 or Geob_2616 | -
Acyl-[acyl-carrier-protein]:malonyl-[acyl-carrier-protein] C-acyltransferase (decarboxylating) | acetyl-[acyl-carrier protein] + carboxyacetyl-[acyl-carrier protein] ⇌ acetoacetyl-[acyl-carrier protein] + CO(2) + holo-[acyl-carrier protein] | intracellular | 2.3.1.179, 2.3.1.180, 2.3.1.41, 2.3.1.85, 2.3.1.86 | Geob_2612 or Geob_3149 or Geob_3708 or Geob_1911 or Geob_2616 | -
acetyl-CoA:[acyl-carrier-protein] S-acetyltransferase | CoA + acetyl-[acyl-carrier protein] ⇌ acetyl-CoA(4-) + holo-[acyl-carrier protein] | intracellular | 2.3.1.179, 2.3.1.180, 2.3.1.38, 2.3.1.41, 2.3.1.85, 2.3.1.86 | Geob_2612 or Geob_3149 or Geob_3708 | -
dodecanoyl-[acyl-carrier-protein]:malonyl-[acyl-carrier-protein] C-acyltransferase (decarboxylating) | CO(2) + 3-Oxotetradecanoyl-[acp] + holo-[acyl-carrier protein] ⇌ carboxyacetyl-[acyl-carrier protein] + a dodecanoyl-[acp] | intracellular | 2.3.1.179, 2.3.1.180, 2.3.1.41, 2.3.1.85, 2.3.1.86 | Geob_1911 or Geob_2616 | -
Dodecanoyl-[acyl-carrier protein]:malonyl-CoA C-acyltransferase(decarboxylating, oxoacyl- and enoyl-reducing) | H(+) + NADH(2-) + trans-Dodec-2-enoyl-[acp] ⇌ a dodecanoyl-[acp] + NAD(+) | intracellular | 1.3.1.9, 2.3.1.86 | Geob_1709 | -
Dodecanoyl-[acyl-carrier protein]: malonyl-CoA C-acyltransferase(decarboxylating, oxoacyl- and enoyl-reducing and thioester-hydrolysing) | H(+) + trans-Dodec-2-enoyl-[acp] + NADPH ⇌ NADP(+) + a dodecanoyl-[acp] | intracellular | 1.3.1.10, 2.3.1.85 | Geob_1709 | -
Decanoyl-[acyl-carrier protein]:malonyl-CoA C-acyltransferase(decarboxylating, oxoacyl- and enoyl-reducing and thioester-hydrolysing) | H(+) + trans-Dec-2-enoyl-[acp] + NADPH ⇌ decanoyl-[acyl-carrier protein] + NADP(+) | intracellular | 1.3.1.10, 2.3.1.85 | Geob_1709 | -
Decanoyl-[acyl-carrier protein]:malonyl-[acyl-carrier-protein] C-acyltransferase (decarboxylating) | CO(2) + 3-Oxododecanoyl-[acp] + holo-[acyl-carrier protein] ⇌ decanoyl-[acyl-carrier protein] + carboxyacetyl-[acyl-carrier protein] | intracellular | 2.3.1.179, 2.3.1.180, 2.3.1.41, 2.3.1.85, 2.3.1.86 | Geob_1911 or Geob_2616 | -
Decanoyl-[acyl-carrier protein]:malonyl-CoA C-acyltransferase(decarboxylating, oxoacyl- and enoyl-reducing) | H(+) + NADH(2-) + trans-Dec-2-enoyl-[acp] ⇌ decanoyl-[acyl-carrier protein] + NAD(+) | intracellular | 1.3.1.9, 2.3.1.86 | Geob_1709 | -
Tetradecanoyl-[acyl-carrier protein]:malonyl-CoA C-acyltransferase(decarboxylating, oxoacyl- and enoyl-reducing) | H(+) + NADH(2-) + trans-Tetradec-2-enoyl-[acp] ⇌ myristoyl-[acyl-carrier protein] + NAD(+) | intracellular | 1.3.1.9, 2.3.1.86 | Geob_1709 | -
Octanoyl-[acyl-carrier protein]:malonyl-CoA C-acyltransferase(decarboxylating, oxoacyl- and enoyl-reducing) | H(+) + NADH(2-) + trans-Oct-2-enoyl-[acp] ⇌ NAD(+) + octanoyl-[acyl-carrier protein] | intracellular | 1.3.1.9, 2.3.1.86 | Geob_1709 | -
Hexanoyl-[acyl-carrier protein]:malonyl-CoA C-acyltransferase(decarboxylating, oxoacyl- and enoyl-reducing) | H(+) + NADH(2-) + trans-Hex-2-enoyl-[acp] ⇌ Hexanoyl-[acp] + NAD(+) | intracellular | 1.3.1.9, 2.3.1.86 | Geob_1709 | -
hexanoyl-[acyl-carrier protein]:malonyl-[acyl-carrier-protein] C-acyltransferase (decarboxylating) | CO(2) + 3-Oxooctanoyl-[acp] + holo-[acyl-carrier protein] ⇌ carboxyacetyl-[acyl-carrier protein] + Hexanoyl-[acp] | intracellular | 2.3.1.179, 2.3.1.180, 2.3.1.41, 2.3.1.85, 2.3.1.86 | Geob_1911 or Geob_2616 | -
Hexanoyl-[acyl-carrier protein]:oxoacyl- and enoyl-reducing and thioester-hydrolysing) | H(+) + trans-Hex-2-enoyl-[acp] + NADPH ⇌ Hexanoyl-[acp] + NADP(+) | intracellular | 1.3.1.10, 2.3.1.85 | Geob_1709 | -
Octanoyl-[acyl-carrier protein]:malonyl-CoA C-acyltransferase(decarboxylating, oxoacyl- and enoyl-reducing and thioester-hydrolysing) | H(+) + trans-Oct-2-enoyl-[acp] + NADPH ⇌ NADP(+) + octanoyl-[acyl-carrier protein] | intracellular | 1.3.1.10, 2.3.1.85 | Geob_1709 | -
Butyryl-[acyl-carrier protein]:malonyl-CoA C-acyltransferase(decarboxylating, oxoacyl- and enoyl-reducing and thioester-hydrolysing) | H(+) + But-2-enoyl-[acyl-carrier protein] + NADPH ⇌ Butyryl-[acp] + NADP(+) | intracellular | 1.3.1.10 | Geob_1709 | -
butyryl-[acyl-carrier protein]:malonyl-[acyl-carrier-protein] C-acyltransferase (decarboxylating) | CO(2) + 3-Oxohexanoyl-[acp] + holo-[acyl-carrier protein] ⇌ carboxyacetyl-[acyl-carrier protein] + Butyryl-[acp] | intracellular | 2.3.1.179, 2.3.1.180, 2.3.1.41, 2.3.1.85, 2.3.1.86 | Geob_1911 or Geob_2616 | -
Butyryl-[acyl-carrier protein]:malonyl-CoA C-acyltransferase(decarboxylating, oxoacyl- and enoyl-reducing) | H(+) + NADH(2-) + But-2-enoyl-[acyl-carrier protein] ⇌ Butyryl-[acp] + NAD(+) | intracellular | 1.3.1.9, 2.3.1.86 | Geob_1709 | -
Octanoyl-[acyl-carrier protein]:malonyl-[acyl-carrier-protein] C-acyltransferase (decarboxylating) | CO(2) + 3-Oxodecanoyl-[acp] + holo-[acyl-carrier protein] ⇌ carboxyacetyl-[acyl-carrier protein] + octanoyl-[acyl-carrier protein] | intracellular | 2.3.1.179, 2.3.1.180, 2.3.1.41, 2.3.1.85, 2.3.1.86 | Geob_1911 or Geob_2616 | -
Malonyl-CoA:[acyl-carrier-protein] S-malonyltransferase | CoA + carboxyacetyl-[acyl-carrier protein] ⇌ malonyl-CoA(5-) + holo-[acyl-carrier protein] | intracellular | 2.3.1.0, 2.3.1.39, 2.3.1.85, 2.3.1.86 | Geob_2613 | -
Acetyl-CoA:carbon-dioxide ligase (ADP-forming) | H(+) + malonyl-CoA(5-) + ADP + phosphate ⇌ acetyl-CoA(4-) + ATP + bicarbonate | intracellular | 6.4.1.2 | Geob_1867 or Geob_3056 or Geob_3057 or Geob_3292 | -
Palmitate:CoA ligase (AMP-forming) | diphosphate(3-) + AMP + palmitoyl-CoA ⇌ palmitate + CoA + ATP | intracellular | 6.2.1.12, 6.2.1.3 | Geob_3236 | -